Sulfur relay system - Bacillus anthracis A0248
KEGG pathway bai04122
Organism: Bacillus anthracis A0248 (Prokaryotes > Bacteria > Bacilli > Bacillus)
Genes are placed on KEGG's reference pathway by orthology. The organism may not use every step.
Class: Genetic Information Processing > Folding, sorting and degradation

[Interactions and regulation (reference wiring, genes placed by orthology)]
  BAA_4645 [iscS]/BAA_4680 [iscS]/BAA_4910 [iscS] activates BAA_1668 [TST].
  BAA_4645 [iscS]/BAA_4680 [iscS]/BAA_4910 [iscS] activates BAA_0886 [tusA].
  moaD1/moaD2/moaD3 binds BAA_2200 [moeB]/BAA_3651 [moeB]/BAA_4986 [moeB].
  moaD1/moaD2/moaD3 activates moaE1/moaE2/moaE3.
  BAA_4645 [iscS]/BAA_4680 [iscS]/BAA_4910 [iscS] activates BAA_2200 [moeB]/BAA_3651 [moeB]/BAA_4986 [moeB].

[Genes]
  BAA_4645: aminotransferase, class V [K04487; EC 2.8.1.7]
  BAA_4680: aminotransferase, class V [K04487; EC 2.8.1.7]
  BAA_4910: aminotransferase, class V [K04487; EC 2.8.1.7]
  BAA_1668: rhodanese-like domain protein [K01011; EC 2.8.1.1, 2.8.1.2]
  BAA_0886: conserved hypothetical protein [K04085; EC 2.8.1.-]
  trmU (BAA_4644): tRNA (5-methylaminomethyl-2-thiouridylate)-methyltransferase [K00566; EC 2.8.1.13]
  moaE1 (BAA_2202): molybdopterin converting factor, subunit 2 [K03635; EC 2.8.1.12]
  moaE2 (BAA_3649): molybdopterin converting factor, subunit 2 [K03635; EC 2.8.1.12]
  moaE3 (BAA_4982): molybdopterin converting factor, subunit 2 [K03635; EC 2.8.1.12]
  narA1 (BAA_2199): molybdenum cofactor biosynthesis protein [K03639; EC 4.1.99.22]
  narA2 (BAA_3653): molybdenum cofactor biosynthesis protein [K03639; EC 4.1.99.22]
  moaD1 (BAA_2203): molybdopterin converting factor, subunit 1 [K03636]
  moaD2 (BAA_3648): molybdopterin converting factor, subunit 1 [K03636]
  moaD3 (BAA_4981): molybdopterin converting factor, subunit 1 [K03636]
  BAA_2200: putative molybdopterin biosynthesis protein MoeB [K21029; EC 2.7.7.80]
  BAA_3651: putative molybdopterin biosynthesis protein MoeB [K21029; EC 2.7.7.80]
  BAA_4986: putative molybdopterin biosynthesis protein MoeB [K21029; EC 2.7.7.80]
  moaC (BAA_4985): molybdenum cofactor biosynthesis protein [K03637; EC 4.6.1.17]
